665950.0 (lanl/friendlyNets): Citrate cycle (TCA cycle)
Organism: Lachnospiraceae bacterium 3_1_46FAA
7 reactions and 6 genes.
The model file names no subsystems; reactions are grouped by the subsystem or pathway that their identifiers have in BiGG, VMH, KEGG or MetaCyc, so a group may be only a fragment of its pathway.

1. (S)-malate hydro-lyase (fumarate-forming) (rxn00799_c0), EC 4.2.1.2
   L-Malate ⇌ H2O + Fumarate  (cytosol)
   Genes: EGG85374.1 or EGG85373.1

2. Isocitrate:NADP+ oxidoreductase (decarboxylating) (rxn01387_c0), EC 1.1.1.42
   Isocitrate + NADP ⇌ NADPH + H+ + Oxalosuccinate  (cytosol)
   Genes: EGG84313.1

3. oxalosuccinate carboxy-lyase (2-oxoglutarate-forming) (rxn00199_c0), EC 1.1.1.42, 4.1.1.-
   Oxalosuccinate + H+ → 2-Oxoglutarate + CO2  (cytosol)
   Genes: EGG84313.1

4. isocitrate hydro-lyase (cis-aconitate-forming) (rxn01388_c0), EC 4.2.1.3
   Isocitrate ⇌ cis-Aconitate + H2O  (cytosol)
   Genes: EGG85460.1

5. citrate hydro-lyase (cis-aconitate-forming) (rxn00974_c0), EC 4.2.1.3, 4.2.1.4
   Citrate ⇌ H2O + cis-Aconitate  (cytosol)
   Genes: EGG85460.1

6. acetyl-CoA:oxaloacetate C-acetyltransferase (thioester-hydrolysing) (rxn00256_c0), EC 2.3.3.1, 2.3.3.16, 2.3.3.3
   H2O + Acetyl-CoA + Oxaloacetate → CoA + H+ + Citrate  (cytosol)
   Genes: EGG84311.1 or EGG82719.1

7. Succinate:CoA ligase (ADP-forming) (rxn00285_c0), EC 6.2.1.5
   ATP + CoA + Succinate → ADP + Phosphate + Succinyl-CoA  (cytosol)